Pathway: Glycolysis / Gluconeogenesis - Bordetella sp. J329
KEGG pathway boj00010
Organism: Bordetella sp. J329 (Prokaryotes > Bacteria > Betaproteobacteria > Bordetella)
Genes are placed on KEGG's reference pathway by orthology. The organism may not use every step.
Class: Metabolism > Carbohydrate metabolism

Glycolysis is the process of converting glucose into pyruvate and generating small amounts of ATP (energy) and NADH (reducing power). It is a central pathway that produces important precursor metabolites: six-carbon compounds of glucose-6P and fructose-6P and three-carbon compounds of glycerone-P, glyceraldehyde-3P, glycerate-3P, phosphoenolpyruvate, and pyruvate. Acetyl-CoA, another important precursor metabolite, is produced by oxidative decarboxylation of pyruvate. When the enzyme genes of this pathway are examined in completely sequenced genomes, the reaction steps of three-carbon compounds from glycerone-P to pyruvate form a conserved core module, which is found in almost all organisms and which sometimes contains operon structures in bacterial genomes. Gluconeogenesis is a synthesis pathway of glucose from noncarbohydrate precursors. It is essentially a reversal of glycolysis with minor variations of alternative paths.

## Gluconeogenesis, oxaloacetate => fructose-6P (module M00003, partly present)
1) Oxaloacetate => Phosphoenolpyruvate. Reaction R00431 or R00726 or R00341. No gene is listed for this step.
2) Phosphoenolpyruvate <=> 2-Phospho-D-glycerate. 2-Phospho-D-glycerate <=> Phosphoenolpyruvate + H2O (R00658, EC 4.2.1.11). Catalysed by enolase 1/2/3: CBF45_13420.
3) 2-Phospho-D-glycerate <=> 3-Phospho-D-glycerate (R01518, EC 5.4.2.11). Catalysed by 2,3-bisphosphoglycerate-dependent phosphoglycerate mutase: gpmA (CBF45_01050).
4) 3-Phospho-D-glycerate <=> 3-Phospho-D-glyceroyl phosphate. ATP + 3-Phospho-D-glycerate <=> ADP + 3-Phospho-D-glyceroyl phosphate (R01512, EC 2.7.2.3). Catalysed by phosphoglycerate kinase: CBF45_02295.
5) 3-Phospho-D-glyceroyl phosphate <=> D-Glyceraldehyde 3-phosphate. D-Glyceraldehyde 3-phosphate + Orthophosphate + NAD+ <=> 3-Phospho-D-glyceroyl phosphate + NADH + H+ (R01061, EC 1.2.1.12). Catalysed by glyceraldehyde 3-phosphate dehydrogenase (phosphorylating): CBF45_02290.
6) D-Glyceraldehyde 3-phosphate <=> Glycerone phosphate (R01015, EC 5.3.1.1). Catalysed by triosephosphate isomerase (TIM): CBF45_07855.
7) Glycerone phosphate + D-Glyceraldehyde 3-phosphate <=> D-Fructose 1,6-bisphosphate. D-Fructose 1,6-bisphosphate <=> Glycerone phosphate + D-Glyceraldehyde 3-phosphate (R01068, EC 4.1.2.13). Catalysed by fructose-bisphosphate aldolase, class I: CBF45_11985.
8) D-Fructose 1,6-bisphosphate => D-Fructose 6-phosphate. D-Fructose 1,6-bisphosphate + H2O <=> D-Fructose 6-phosphate + Orthophosphate (R00762, EC 3.1.3.11). Catalysed by fructose-1,6-bisphosphatase I: CBF45_04650.

## Further reactions
* alpha-D-Glucose 6-phosphate <=> D-Fructose 6-phosphate (R13199, EC 5.3.1.9). Catalysed by glucose-6-phosphate isomerase: CBF45_09225.
* Pyruvate + Thiamin diphosphate => 2-(alpha-Hydroxyethyl)thiamine diphosphate. Pyruvate + Thiamin diphosphate <=> 2-(alpha-Hydroxyethyl)thiamine diphosphate + CO2 (R00014, EC 1.2.4.1). Catalysed by pyruvate dehydrogenase E1 component: CBF45_08680, CBF45_10940.
* 2-(alpha-Hydroxyethyl)thiamine diphosphate + Enzyme N6-(lipoyl)lysine <=> [Dihydrolipoyllysine-residue acetyltransferase] S-acetyldihydrolipoyllysine + Thiamin diphosphate (R03270, EC 1.2.4.1). Catalysed by pyruvate dehydrogenase E1 component: CBF45_08680, CBF45_10940.
* Enzyme N6-(dihydrolipoyl)lysine <=> Enzyme N6-(lipoyl)lysine. Enzyme N6-(dihydrolipoyl)lysine + NAD+ <=> Enzyme N6-(lipoyl)lysine + NADH + H+ (R07618, EC 1.8.1.4). Catalysed by dihydrolipoyl dehydrogenase: CBF45_08670, CBF45_08735, CBF45_11295.
* alpha-D-Glucose <=> beta-D-Glucose (R01602, EC 5.1.3.3). Catalysed by aldose 1-epimerase: CBF45_13590.
* alpha-D-Glucose 6-phosphate <=> beta-D-Glucose 6-phosphate (R02739, EC 5.3.1.9). Catalysed by glucose-6-phosphate isomerase: CBF45_09225.
* alpha-D-Glucose 6-phosphate <=> beta-D-Fructose 6-phosphate (R02740, EC 5.3.1.9). Catalysed by glucose-6-phosphate isomerase: CBF45_09225.
* Pyruvate <=> Phosphoenolpyruvate. ATP + Pyruvate + H2O <=> AMP + Phosphoenolpyruvate + Orthophosphate (R00199, EC 2.7.9.2). Catalysed by pyruvate, water dikinase: CBF45_08510.
* Acetyl-CoA => Acetate. ATP + Acetate + CoA <=> ADP + Acetyl-CoA + Orthophosphate (R00229, EC 6.2.1.13). Catalysed by acetate---CoA ligase (ADP-forming): CBF45_03325.
* Acetate => Acetyl-CoA. ATP + Acetate + CoA <=> AMP + Diphosphate + Acetyl-CoA (R00235, EC 6.2.1.1). Catalysed by acetyl-CoA synthetase: CBF45_01590, CBF45_13370.
* Acetaldehyde <=> Acetate. Acetaldehyde + NADP+ + H2O <=> Acetate + NADPH + H+ (R00711, EC 1.2.1.-). Catalysed by aldehyde dehydrogenase: CBF45_05420.
* Ethanol <=> Acetaldehyde. Ethanol + NAD+ <=> Acetaldehyde + NADH + H+ (R00754, EC 1.1.1.1). Catalysed by S-(hydroxymethyl)glutathione dehydrogenase / alcohol dehydrogenase: CBF45_01815; alcohol dehydrogenase, propanol-preferring: CBF45_05425.
* D-Glucose 1-phosphate <=> alpha-D-Glucose 6-phosphate (R00959, EC 5.4.2.2). Catalysed by phosphomannomutase / phosphoglucomutase: CBF45_02715.
